EMBL GEMs Mucispirillum schaedleri ASF457: Transport, Outer Membrane
Organism: Mucispirillum schaedleri ASF457
6 reactions and 1 gene.
The model file names no subsystems; reactions are grouped by the subsystem or pathway that their identifiers have in BiGG, VMH, KEGG or MetaCyc, so a group may be only a fragment of its pathway.

- 3-Oxoadipate [extracellular space] <-> 3-Oxoadipate [periplasm]. 3OXOADPt LPAREN ex RPAREN, no gene assigned.
- 4-Hydroxybenzoate [extracellular space] <-> 4-Hydroxybenzoate [periplasm]. 4-Hydroxybenzoate transport (extracellular), encoded by WP_023275048.1.
- Guanine [extracellular space] <-> Guanine [periplasm]. Guanine transport via diffusion (extracellular to periplasm), encoded by WP_023275048.1.
- KDO(2)-lipid IV(A) [periplasm] -> KDO(2)-lipid IV(A) [extracellular space]. KDO(2)-lipid IV A transport via vector (periplasm to extracellular), no gene assigned.
- Protoheme [periplasm] -> Protoheme [extracellular space]. Protoheme transport irreversible out via diffusion (periplasm to extracellular), no gene assigned.
- Toluene [extracellular space] <-> Toluene [periplasm]. Toluene  outer membrane porin transport, encoded by WP_023275048.1.